Selenoamino acid metabolism in Cronobacter sakazakii ES713
Subsystem of AGORA2 Cronobacter sakazakii ES713, a genome-scale metabolic model of Cronobacter sakazakii ES713, version 2.01. It holds 5 reactions and 8 genes.

1. Cystathionine Gamma-Lyase, EC 4.4.1.1
   H2O + selenomethionine <-> 2-Oxobutanoate + Methaneselenol + Ammonium  (cytosol)
   Genes: 1045857.3.2909.peg
   KEGG R04770

2. Se-Adenosylselenohomocysteine Hydrolase, EC 3.3.1.1
   H2O + Se-Adenosylselenohomocysteine -> Adenosine + Selenohomocysteine  (cytosol)
   Genes: GS3_RS13840 or WP_004387540.1 or WP_004386858.1
   MetaNetX MNXR4794

3. Selanocystathionine Beta-Synthase, EC 4.2.1.22
   Selenohomocysteine + L-serine -> H2O + Selenocystathionine  (cytosol)
   Genes: GS3_RS14635
   MetaNetX MNXR4803

4. Selenophosphate Synthase, EC 2.7.9.3
   ATP + H2O + Selenide -> AMP + phosphate + Selenophosphate  (cytosol)
   Genes: GS3_RS17530 or glpE [WP_004388026.1]
   MetaNetX MNXR84186

5. selenocysteine synthase, EC 2.9.1.1
   Selenophosphate + L-Seryl-tRNA(Sec) -> H+ + phosphate + L-Selenocysteinyl-tRNA(Sec)  (cytosol)
   Genes: WP_004388087.1

Genes: 1045857.3.2909.peg, GS3_RS13840, WP_004387540.1, WP_004386858.1, WP_004388087.1, GS3_RS14635, GS3_RS17530, glpE